Gut microbiome atlas model msp_1033: Pentose phosphate pathway
Organism: [Clostridium] sp. CAG:273 (metagenomic species pangenome msp_1033)
7 reactions.
The model file names no subsystems; reactions are grouped by the subsystem or pathway that their identifiers have in BiGG, VMH, KEGG or MetaCyc, so a group may be only a fragment of its pathway.

- Ribose 1-phosphate ⇌ ribose-5-phosphate in the cytosol. D-Ribose 1,5-phosphomutase (EC 5.4.2.2, 5.4.2.7), no gene assigned.
- ATP + ribose-5-phosphate → AMP + PRPP in the cytosol. ATP:D-ribose-5-phosphate pyrophosphotransferase (EC 2.7.6.1), no gene assigned.
- ribose-5-phosphate ⇌ D-Ribulose5-phosphate in the cytosol. D-Ribose-5-phosphate ketol-isomerase (EC 5.3.1.6), no gene assigned.
- D-Ribulose5-phosphate ⇌ D-Xylulose5-phosphate in the cytosol. D-Ribulose-5-phosphate 3-epimerase (EC 5.1.3.1), no gene assigned.
- NAD + beta-D-Glucose ⇌ NADH + H+ + Gluconolactone in the cytosol. beta-D-Glucose:NAD+ 1-oxoreductase (EC 1.1.1.47), no gene assigned.
- NADP + beta-D-Glucose ⇌ NADPH + H+ + Gluconolactone in the cytosol. beta-D-Glucose:NADP+ 1-oxoreductase (EC 1.1.1.47), no gene assigned.
- Glyceraldehyde3-phosphate + Sedoheptulose7-phosphate → ribose-5-phosphate + D-Xylulose5-phosphate in the cytosol. Sedoheptulose-7-phosphate:D-glyceraldehyde-3-phosphate (EC 2.2.1.1), no gene assigned.